Pyrimidine synthesis in Streptococcus agalactiae CCUG 49072
Subsystem of AGORA2 Streptococcus agalactiae CCUG 49072, a genome-scale metabolic model of Streptococcus agalactiae CCUG 49072, version 2.01. It holds 22 reactions and 20 genes.

reaction | equation | compartment | EC | gene rule | PMID
CBPS: Carbamoyl-Phosphate Synthase (Glutamine-Hydrolysing) | 2 ATP + L-glutamine + H2O + Bicarbonate → 2 ADP + Carbamoyl phosphate + L-glutamate + 2 H+ + phosphate | cytosol | 6.3.5.5 | 1105269.3.1308_4.peg or 1105269.3.1309_1.peg or 1105269.3.398_1.peg or 1105269.3.399_4.peg | -
ASPCT: aspartate carbamoyltransferase | L-aspartate + Carbamoyl phosphate → N-Carbamoyl-L-aspartate + H+ + phosphate | cytosol | 2.1.3.2 | 1105269.3.1307_5.peg | -
DHORTS: Dihydroorotase | (S)-dihydroorotate + H2O ⇌ N-Carbamoyl-L-aspartate + H+ | cytosol | 3.5.2.3 | 1105269.3.1306_6.peg or 1105269.3.695_6.peg | -
CTPS2: CTP Synthase (Glutamine) | ATP + L-glutamine + H2O + UTP → ADP + CTP + L-glutamate + 2 H+ + phosphate | cytosol | 6.3.4.2 | 1105269.3.1114_19.peg | -
DHORDfum: Fumarate dependent DHORD | (S)-dihydroorotate + Fumarate → Orotate + Succinate | cytosol | 1.3.98.1 | 1105269.3.123_9.peg | -
OROTPT: Orotidine-5-phosphate pyrophosphate phosphoribosyltransferase | Orotate + 5-Phospho-alpha-D-ribose 1-diphosphate → Orotidine 5-phosphate + Diphosphate | cytosol | 2.4.2.10 | 1105269.3.1305_13.peg | -
OMPDC: Orotidine-5-Phosphate Decarboxylase | H+ + Orotidine 5-phosphate → CO2 + UMP | cytosol | 4.1.1.23 | 1105269.3.1304_14.peg | -
URIK1: Uridine Kinase (ATP:Uridine) | ATP + Uridine → ADP + H+ + UMP | cytosol | 2.7.1.213, 2.7.1.48 | SAG0077_RS112615 or udk [WP_001227823.1] | -
URIK10: cytidine kinase (dCTP:Cytidine) | Cytidine + dCTP → CMP + dCDP + H+ | cytosol | 2.7.1.48 | SAG0077_RS112615 | -
URIK11: cytidine kinase (dUTP:Cytidine) | Cytidine + dUTP → CMP + dUDP + H+ | cytosol | 2.7.1.48 | SAG0077_RS112615 | -
URIK12: cytidine kinase (dATP:Cytidine) | Cytidine + dATP → CMP + dADP + H+ | cytosol | 2.7.1.48 | SAG0077_RS112615 | -
URIK13: cytidine kinase (dGTP:Cytidine) | Cytidine + dGTP → CMP + dGDP + H+ | cytosol | 2.7.1.48 | SAG0077_RS112615 | -
URIK14: cytidine kinase (dTTP:Cytidine) | Cytidine + dTTP → CMP + dTDP + H+ | cytosol | 2.7.1.48 | SAG0077_RS112615 | -
URIK2: uridine kinase (GTP:Uridine) | GTP + Uridine → GDP + H+ + UMP | cytosol | 2.7.1.48 | SAG0077_RS112615 or udk [WP_001227823.1] | -
URIK3: uridine kinase (ITP:Uridine) | ITP(3-) + Uridine → H+ + IDP(3-) + UMP | cytosol | 2.7.1.48 | SAG0077_RS112615 or udk [WP_001227823.1] | -
URIK4: uridine kinase (UTP:Uridine) | Uridine + UTP → H+ + UDP + UMP | cytosol | 2.7.1.48 | SAG0077_RS112615 | -
URIK5: uridine kinase (dCTP:Uridine) | dCTP + Uridine → dCDP + H+ + UMP | cytosol | 2.7.1.48 | SAG0077_RS112615 | -
URIK6: uridine kinase (dUTP:Uridine) | dUTP + Uridine → dUDP + H+ + UMP | cytosol | 2.7.1.48 | SAG0077_RS112615 | -
URIK7: uridine kinase (dATP:Uridine) | dATP + Uridine → dADP + H+ + UMP | cytosol | 2.7.1.48 | SAG0077_RS112615 | -
URIK8: uridine kinase (dGTP:Uridine) | dGTP + Uridine → dGDP + H+ + UMP | cytosol | 2.7.1.48 | SAG0077_RS112615 | -
URIK9: uridine kinase (dTTP:Uridine) | dTTP + Uridine → dTDP + H+ + UMP | cytosol | 2.7.1.48 | SAG0077_RS112615 | -
YUMPS: yUMP synthetase | alpha-D-Ribose 5-phosphate + uracil ⇌ H2O + Pseudouridine 5-phosphate | cytosol | 4.2.1.70 | (SAG0077_RS115235 and SAG0077_RS113990) or (unknown gene and SAG0077_RS118675 and unknown genes and (SAG0077_RS118150 or SAG0077_RS112735) and (SAG0077_RS117665 or WP_001222207.1)) | -